Murein Recycling in an organism or community that the file does not name
Subsystem of SRR9220335.asm1 (Gibbons-Lab/2021_microbiome_course_data), a genome-scale metabolic model of an organism or community that the file does not name. It holds 38 reactions and 46 genes.
The model file names no subsystems; reactions are grouped by the subsystem or pathway that their identifiers have in BiGG, VMH, KEGG or MetaCyc, so a group may be only a fragment of its pathway.

1. D-alanine-D-alanine dipeptidase, EC 3.4.13.22
   D-Alanyl-D-alanine + H2O -> 2 D-Alanine  (cytosol)
   Genes: k141_327_15 or k141_328_79

2. Murein D,D-endopeptidase (murein3px4p) (periplasm)
   H2O + Two disacharide linked murein units, tripeptide crosslinked tetrapeptide (A2pm->D-ala) (middle of chain) -> Two linked disacharide tetrapeptide and tripeptide murein units (uncrosslinked, middle of chain)  (periplasm)
   Genes: k141_143_5 or k141_169_106 or k141_190_37 or k141_238_36 or k141_244_54 or k141_258_97 or k141_327_10

3. Murein lytic transglycosylase (murein4p3p) (periplasm)
   Two linked disacharide tetrapeptide and tripeptide murein units (uncrosslinked, middle of chain) -> N-Acetyl-D-glucosamine(anhydrous)N-Acetylmuramyl-tripeptide + N-Acetyl-D-glucosamine(anhydrous)N-Acetylmuramyl-tetrapeptide  (periplasm)
   Genes: k141_164_6 or k141_181_51 or k141_254_64 or k141_292_52 or k141_316_55 or k141_50_9 or k141_55_12 or k141_99_105

4. N-Acetyl-D-glucosamine(anhydrous)N-Acetylmuramyl-tripeptide amidase (periplasm)
   N-Acetyl-D-glucosamine(anhydrous)N-Acetylmuramyl-tripeptide + H2O -> L-alanine-D-glutamate-meso-2,6-diaminoheptanedioate + N-Acetyl-D-glucosamine(anhydrous)N-Acetylmuramic acid  (periplasm)
   Genes: k141_109_70 or k141_292_51 or k141_315_100 or k141_61_33

5. Tripeptide (LalaDgluMdap) transport via ABC system (periplasm)
   L-alanine-D-glutamate-meso-2,6-diaminoheptanedioate [periplasm] + ATP [cytosol] + H2O [cytosol] -> L-alanine-D-glutamate-meso-2,6-diaminoheptanedioate [cytosol] + ADP [cytosol] + H+ [cytosol] + Phosphate [cytosol]
   Genes: k141_238_31 or k141_238_32 or k141_238_33 or k141_238_34 or (k141_238_31 and k141_238_32 and k141_238_33 and k141_238_34) or (k141_185_83 and k141_209_6 and k141_209_7 and k141_209_8 and k141_209_9) or (k141_209_5 and k141_209_6 and k141_209_7 and k141_209_8 and k141_209_9)

6. L-alanyl-gamma-D-glutamyl-meso-diaminopimelate hydrolase
   L-alanine-D-glutamate-meso-2,6-diaminoheptanedioate + H2O -> Meso-2,6-Diaminoheptanedioate + L-alanine-D-glutamate  (cytosol)
   Genes: k141_185_82

7. L-alanyl-gamma-glutamate epimerase, EC 5.1.1.20
   L-alanine-D-glutamate <-> L-alanine-L-glutamate  (cytosol)
   Genes: k141_185_81

8. L-alanyl-gamma-L-glutamate peptidase, EC 3.4.13.18
   L-alanine-L-glutamate + H2O -> L-Alanine + L-Glutamate  (cytosol)
   Genes: k141_130_66 or k141_181_30 or k141_61_128

9. UDP-N-acetylmuramate:L-alanyl-gamma-D-glutamyl-meso-diaminopimelate ligase
   L-alanine-D-glutamate-meso-2,6-diaminoheptanedioate + ATP + UDP-N-acetylmuramate -> ADP + H+ + Phosphate + UDP-N-acetylmuramoyl-L-alanyl-D-gamma-glutamyl-meso-2,6-diaminopimelate  (cytosol)
   Genes: k141_61_102

10. GlcNAc-anhMurNAc transport in via proton symport (periplasm)
   N-Acetyl-D-glucosamine(anhydrous)N-Acetylmuramic acid [periplasm] + H+ [periplasm] -> N-Acetyl-D-glucosamine(anhydrous)N-Acetylmuramic acid [cytosol] + H+ [cytosol]
   Genes: k141_66_59

11. N-Acetyl-D-glucosamine(anhydrous)N-Acetylmuramyl beta -1,4-N-acetylglucosaminidase
   N-Acetyl-D-glucosamine(anhydrous)N-Acetylmuramic acid + H2O -> N-Acetyl-D-glucosamine + 1,6-anhydrous-N-Acetylmuramate  (cytosol)
   Genes: k141_254_53 or k141_327_36

12. N-acetylglucosamine kinase, EC 2.7.1.59
   N-Acetyl-D-glucosamine + ATP -> N-Acetyl-D-glucosamine 6-phosphate + ADP + H+  (cytosol)
   Genes: k141_254_40

13. 1,6-anhydrous-N-Acetylmuramate kinase
   1,6-anhydrous-N-Acetylmuramate + ATP + H2O -> N-acetylmuramate 6-phosphate + ADP + H+  (cytosol)
   Genes: k141_190_22

14. GlcNAc-anhMurNAc tripeptide transport in via proton symport (periplasm)
   N-Acetyl-D-glucosamine(anhydrous)N-Acetylmuramyl-tripeptide [periplasm] + H+ [periplasm] -> N-Acetyl-D-glucosamine(anhydrous)N-Acetylmuramyl-tripeptide [cytosol] + H+ [cytosol]
   Genes: k141_66_59

15. N-Acetyl-D-glucosamine(anhydrous)N-Acetylmuramyl-tripeptide amidase
   N-Acetyl-D-glucosamine(anhydrous)N-Acetylmuramyl-tripeptide + H2O -> L-alanine-D-glutamate-meso-2,6-diaminoheptanedioate + N-Acetyl-D-glucosamine(anhydrous)N-Acetylmuramic acid  (cytosol)
   Genes: k141_292_51 or k141_99_225

16. N-Acetyl-D-glucosamine(anhydrous)N-Acetylmuramyl-tripeptide beta -1,4-N-acetylglucosaminidase
   N-Acetyl-D-glucosamine(anhydrous)N-Acetylmuramyl-tripeptide + H2O -> N-Acetyl-D-glucosamine + 1,6-anhydrous-N-Acetylmuramyl-tripeptide  (cytosol)
   Genes: k141_254_53 or k141_327_36

17. Anhydrous-N-Acetylmuramyl-tripeptide amidase
   1,6-anhydrous-N-Acetylmuramyl-tripeptide + H2O -> L-alanine-D-glutamate-meso-2,6-diaminoheptanedioate + 1,6-anhydrous-N-Acetylmuramate  (cytosol)
   Genes: k141_292_51 or k141_99_225

18. N-Acetyl-D-glucosamine(anhydrous)N-Acetylmuramyl-tetrapeptide amidase (periplasm)
   N-Acetyl-D-glucosamine(anhydrous)N-Acetylmuramyl-tetrapeptide + H2O -> L-alanine-D-glutamate-meso-2,6-diaminoheptanedioate-D-alanine + N-Acetyl-D-glucosamine(anhydrous)N-Acetylmuramic acid  (periplasm)
   Genes: k141_109_70 or k141_292_51 or k141_315_100 or k141_61_33

19. Tetrapeptide L,D-carboxypeptidase (periplasm)
   L-alanine-D-glutamate-meso-2,6-diaminoheptanedioate-D-alanine + H2O -> L-alanine-D-glutamate-meso-2,6-diaminoheptanedioate + D-Alanine  (periplasm)
   Genes: k141_238_36

20. Tetrapeptide (LalaDgluMdapDala) transport via ABC system (periplasm)
   L-alanine-D-glutamate-meso-2,6-diaminoheptanedioate-D-alanine [periplasm] + ATP [cytosol] + H2O [cytosol] -> L-alanine-D-glutamate-meso-2,6-diaminoheptanedioate-D-alanine [cytosol] + ADP [cytosol] + H+ [cytosol] + Phosphate [cytosol]
   Genes: k141_238_31 or k141_238_32 or k141_238_33 or k141_238_34 or (k141_209_6 and k141_209_7 and k141_209_8 and k141_209_9) or (k141_238_31 and k141_238_32 and k141_238_33 and k141_238_34) or (k141_209_5 and k141_209_6 and k141_209_7 and k141_209_8 and k141_209_9)

21. Tetrapeptide L,D-carboxypeptidase
   L-alanine-D-glutamate-meso-2,6-diaminoheptanedioate-D-alanine + H2O -> L-alanine-D-glutamate-meso-2,6-diaminoheptanedioate + D-Alanine  (cytosol)
   Genes: k141_164_5

22. UDP-N-acetylmuramate:L-alanyl-gamma-D-glutamyl-meso-diaminopimelate-D-alanine ligase
   L-alanine-D-glutamate-meso-2,6-diaminoheptanedioate-D-alanine + ATP + UDP-N-acetylmuramate -> ADP + H+ + Phosphate + UDP-N-acetylmuramoyl-L-alanyl-D-gamma-glutamyl-meso-2,6-diaminopimelate-D-alanine  (cytosol)
   Genes: k141_61_102

23. UDP-N-acetylmuramoyl-L-alanyl-D-gamma-glutamyl-meso-2,6-diaminopimelate-D-alanine L,D-carboxypeptidase
   H2O + UDP-N-acetylmuramoyl-L-alanyl-D-gamma-glutamyl-meso-2,6-diaminopimelate-D-alanine -> D-Alanine + UDP-N-acetylmuramoyl-L-alanyl-D-gamma-glutamyl-meso-2,6-diaminopimelate  (cytosol)
   Genes: k141_164_5

24. N-Acetyl-D-glucosamine(anhydrous)N-Acetylmuramyl-tetrapeptide L,D-carboxypeptidase (periplasmic)
   N-Acetyl-D-glucosamine(anhydrous)N-Acetylmuramyl-tetrapeptide + H2O -> D-Alanine + N-Acetyl-D-glucosamine(anhydrous)N-Acetylmuramyl-tripeptide  (periplasm)
   Genes: k141_238_36

25. GlcNAc-anhMurNAc tetrapeptide transport in via proton symport (periplasm)
   N-Acetyl-D-glucosamine(anhydrous)N-Acetylmuramyl-tetrapeptide [periplasm] + H+ [periplasm] -> N-Acetyl-D-glucosamine(anhydrous)N-Acetylmuramyl-tetrapeptide [cytosol] + H+ [cytosol]
   Genes: k141_66_59

26. N-Acetyl-D-glucosamine(anhydrous)N-Acetylmuramyl-tetrapeptide amidase
   N-Acetyl-D-glucosamine(anhydrous)N-Acetylmuramyl-tetrapeptide + H2O -> L-alanine-D-glutamate-meso-2,6-diaminoheptanedioate-D-alanine + N-Acetyl-D-glucosamine(anhydrous)N-Acetylmuramic acid  (cytosol)
   Genes: k141_292_51 or k141_99_225

27. N-Acetyl-D-glucosamine(anhydrous)N-Acetylmuramyl-tetrapeptide L,D-carboxypeptidase
   N-Acetyl-D-glucosamine(anhydrous)N-Acetylmuramyl-tetrapeptide + H2O -> D-Alanine + N-Acetyl-D-glucosamine(anhydrous)N-Acetylmuramyl-tripeptide  (cytosol)
   Genes: k141_164_5

28. N-Acetyl-D-glucosamine(anhydrous)N-Acetylmuramyl-tetrapeptide beta -1,4-N-acetylglucosaminidase
   N-Acetyl-D-glucosamine(anhydrous)N-Acetylmuramyl-tetrapeptide + H2O -> N-Acetyl-D-glucosamine + 1,6-anhydrous-N-Acetylmuramyl-tetrapeptide  (cytosol)
   Genes: k141_254_53 or k141_327_36

29. Anhydrous-N-Acetylmuramyl-tetrapeptide amidase
   1,6-anhydrous-N-Acetylmuramyl-tetrapeptide + H2O -> L-alanine-D-glutamate-meso-2,6-diaminoheptanedioate-D-alanine + 1,6-anhydrous-N-Acetylmuramate  (cytosol)
   Genes: k141_292_51 or k141_99_225

30. Anhydrous-N-Acetylmuramyl-tetrapeptide L,D-carboxypeptidase
   1,6-anhydrous-N-Acetylmuramyl-tetrapeptide + H2O -> D-Alanine + 1,6-anhydrous-N-Acetylmuramyl-tripeptide  (cytosol)
   Genes: k141_164_5

31. Murein D,D-endopeptidase (murein5px4p) (periplasm)
   H2O + Two disacharide linked murein units, pentapeptide crosslinked tetrapeptide (A2pm->D-ala) (middle of chain) -> Two linked disacharide pentapeptide and tetrapeptide murein units (uncrosslinked, middle of chain)  (periplasm)
   Genes: k141_143_5 or k141_169_106 or k141_190_37 or k141_238_36 or k141_244_54 or k141_258_97 or k141_327_10

32. Murein D,D-endopeptidase (murein4px4px4p) (periplasm)
   H2O + Three disacharide linked murein units (tetrapeptide crosslinked tetrapeptide (A2pm->D-ala) & tetrapeptide corsslinked tetrapeptide (A2pm->D-ala)) (middle of chain) -> Three disacharide linked murein units (tetrapeptide crosslinked tetrapeptide (A2pm->D-ala), one uncrosslinked tetrapaptide) (middle of chain)  (periplasm)
   Genes: k141_143_5 or k141_169_106 or k141_190_37 or k141_238_36 or k141_244_54 or k141_258_97 or k141_327_10

33. Murein lytic transglycosylase (murein4px4p4p) (periplasm)
   Three disacharide linked murein units (tetrapeptide crosslinked tetrapeptide (A2pm->D-ala), one uncrosslinked tetrapaptide) (middle of chain) -> N-Acetyl-D-glucosamine(anhydrous)N-Acetylmuramyl-tetrapeptide + Two disacharide linked murein units, tetrapeptide corsslinked tetrapeptide (A2pm->D-ala) (middle of chain)  (periplasm)
   Genes: k141_164_6 or k141_181_51 or k141_254_64 or k141_292_52 or k141_316_55 or k141_50_9 or k141_55_12 or k141_99_105

34. Murein D,D-endopeptidase (murein4px4p) (periplasm)
   H2O + Two disacharide linked murein units, tetrapeptide corsslinked tetrapeptide (A2pm->D-ala) (middle of chain) -> Two linked disacharide tetrapeptide murein units (uncrosslinked, middle of chain)  (periplasm)
   Genes: k141_143_5 or k141_169_106 or k141_190_37 or k141_238_36 or k141_244_54 or k141_258_97 or k141_327_10

35. Murein lytic transglycosylase (murein4p4p) (periplasm)
   Two linked disacharide tetrapeptide murein units (uncrosslinked, middle of chain) -> 2 N-Acetyl-D-glucosamine(anhydrous)N-Acetylmuramyl-tetrapeptide  (periplasm)
   Genes: k141_164_6 or k141_181_51 or k141_254_64 or k141_292_52 or k141_316_55 or k141_50_9 or k141_55_12 or k141_99_105

36. Murein L,D-endopeptidase (murein3px3p) (periplasm)
   H2O + Two disacharide linked murein units, tripeptide crosslinked tripeptide (A2pm->A2pm) (middle of chain) -> Two linked disacharide tripeptide murein units (uncrosslinked, middle of chain)  (periplasm)
   Genes: k141_109_16 or k141_169_106 or k141_169_196 or k141_244_54

37. Murein lytic transglycosylase (murein3p3p) (periplasm)
   Two linked disacharide tripeptide murein units (uncrosslinked, middle of chain) -> 2 N-Acetyl-D-glucosamine(anhydrous)N-Acetylmuramyl-tripeptide  (periplasm)
   Genes: k141_164_6 or k141_181_51 or k141_254_64 or k141_292_52 or k141_316_55 or k141_50_9 or k141_55_12 or k141_99_105

38. Murein L,D-endopeptidase (murein5px3p) (periplasm)
   H2O + Two disacharide linked murein units, pentapeptide corsslinked tripeptide (A2pm->A2pm) (middle of chain) -> Two linked disacharide pentapeptide and tripeptide murein units (uncrosslinked, middle of chain)  (periplasm)
   Genes: k141_109_16 or k141_169_106 or k141_169_196 or k141_244_54

Genes: k141_238_31, k141_238_32, k141_238_33, k141_238_34, k141_185_83, k141_209_6, k141_209_7, k141_209_8, k141_209_9, k141_209_5, k141_164_5, k141_238_36, k141_254_40, k141_292_51, k141_99_225, k141_109_70, k141_315_100, k141_61_33, k141_254_53, k141_327_36, k141_66_59, k141_327_15, k141_328_79, k141_185_81, k141_190_22, k141_185_82, k141_130_66, k141_181_30, k141_61_128, k141_143_5, k141_169_106, k141_190_37, k141_244_54, k141_258_97, k141_327_10, k141_109_16, k141_169_196, k141_164_6, k141_181_51, k141_254_64, k141_292_52, k141_316_55, k141_50_9, k141_55_12, k141_99_105, k141_61_102